One subsystem of 2702.463 (emmamglass/bacterialvaginosis_interactions), a genome-scale metabolic model of Gardnerella vaginalis: 14 reactions and 9 genes.
The model file names no subsystems; reactions are grouped by the subsystem or pathway that their identifiers have in BiGG, VMH, KEGG or MetaCyc, so a group may be only a fragment of its pathway.
The model names genes by KEGG entries, such as lpil:LIP_0154. These are probably homologs, not this organism's own genes.

reaction | equation | compartment | EC | gene rule | PMID
5-Formyltetrahydrofolate Cyclo-Ligase | 5-Formyltetrahydrofolate + ATP => 5-10-Methenyltetrahydrofolate + ADP + Phosphate | cytosol | 6.3.3.2 | lpil:LIP_0154 | -
Methenyltetrahydrofolate Cyclohydrolase | H+ + 10-Formyltetrahydrofolate <=> H2O + 5-10-Methenyltetrahydrofolate | cytosol | 3.5.4.9 | gvg:HMPREF0421_20985 | -
Methylenetetrahydrofolate Dehydrogenase (Nadp+) | NADPH + 5-10-Methenyltetrahydrofolate <=> NADP + 5-10-Methylenetetrahydrofolate | cytosol | 1.5.1.5 | gvg:HMPREF0421_20985 | -
5-Methyltetrahydrofolate:Nad+ Oxidoreductase | NADH + H+ + 5-10-Methylenetetrahydrofolate <=> 5-Methyltetrahydrofolate + NAD | cytosol | 1.5.1.20 | gvh:HMPREF9231_0818 | -
5,10-methylenetetrahydrofolate reductase (FADH)-(NADP) | NADPH + H+ + 5-10-Methylenetetrahydrofolate <=> NADP + 5-Methyltetrahydrofolate | cytosol | 1.5.1.20 | gvh:HMPREF9231_0818 | -
N2-Formyl-N1-(5-phospho-D-ribosyl)glycinamide formyltransferase | 2 H+ + Tetrahydrofolate + N-Formyl-GAR <=> H2O + 5-10-Methenyltetrahydrofolate + GAR | cytosol | 2.1.2.2 | gvh:HMPREF9231_0696 | -
10-Formyltetrahydrofolate:L-methionyl-tRNA N-formyltransferase | 10-Formyltetrahydrofolate + L-Methionyl-tRNA <=> Tetrahydrofolate + N-Formylmethionyl-tRNA + H+ | cytosol | 2.1.2.9 | thep:DYI95_004580 or tmr:Tmar_0918 or gvh:HMPREF9231_0777 | -
Formate--Tetrahydrofolate Ligase | ATP + Formate + Tetrahydrofolate <=> ADP + Phosphate + 10-Formyltetrahydrofolate | cytosol | 6.3.4.3 | gvg:HMPREF0421_20275 | -
5,6,7,8-Tetrahydrofolate:Nadp+ Oxidoreductase | Folate + 2 NADPH + 2 H+ <=> 2 NADP + Tetrahydrofolate | cytosol | 1.5.1.3 | gvg:HMPREF0421_20548 | -
5,6,7,8-tetrahydrofolate:NADP+ oxidoreductase | NADP + Tetrahydrofolate <=> NADPH + H+ + Dihydrofolate | cytosol | 1.5.1.3 | gvg:HMPREF0421_20548 | -
Dihydrofolate:NAD+ oxidoreductase | NAD + Dihydrofolate <=> NADH + H+ + Folate | cytosol | 1.5.1.3 | gvg:HMPREF0421_20548 | -
5,6,7,8-Tetrahydrofolate:NAD+ oxidoreductase | 2 NAD + Tetrahydrofolate <=> 2 NADH + 2 H+ + Folate | cytosol | 1.5.1.3 | gvg:HMPREF0421_20548 | -
Dihydrofolate:NADP+ oxidoreductase | NADP + Dihydrofolate <=> NADPH + H+ + Folate | cytosol | 1.5.1.3 | gvg:HMPREF0421_20548 | -
5,6,7,8-Tetrahydrofolate:NAD+ oxidoreductase | NADH + H+ + Dihydrofolate <=> NAD + Tetrahydrofolate | cytosol | 1.5.1.3 | gvg:HMPREF0421_20548 | -

Genes: lpil:LIP_0154, thep:DYI95_004580, tmr:Tmar_0918, gvh:HMPREF9231_0777, gvh:HMPREF9231_0818, gvg:HMPREF0421_20275, gvg:HMPREF0421_20548, gvg:HMPREF0421_20985, gvh:HMPREF9231_0696

Subsystem: One carbon pool by folate